One subsystem of AGORA2 Helicobacter pylori HP260Bi, a genome-scale metabolic model of Helicobacter pylori HP260Bi, version 2.01: 8 reactions and 6 genes.
Reactions are grouped by the subsystem they have in other AGORA2 strains.

reaction | equation | compartment | EC | gene rule | PMID
(5-Glutamyl)-peptide:amino-acid 5-glutamyltransferase | L-3-Cyanoalanine + L-glutamate + H+ ⇌ gamma-Glutamyl-beta-cyanoalanine + H2O | cytoplasm | 2.3.2.2 | HMPREF1452_RS05635 | -
(5-Glutamyl)-peptide:amino-acid 5-glutamyltransferase | L-3-Cyanoalanine + L-glutamate + 2 H+ → gamma-Glutamyl-3-aminopropiononitrile + CO2 + H2O | cytoplasm | 2.3.2.2 | HMPREF1452_RS05635 | -
Alanyl Aminopeptidase (Cys-Gly) | L-cysteinylglycine + H2O → L-cysteine + Glycine | cytoplasm | 3.4.11.1, 3.4.11.2, 3.4.11.23, 3.4.13.-, 3.4.13.18 | HMPREF1452_RS06705 or HMPREF1452_RS05275 | -
Gamma-Glutamylcysteine Synthetase | ATP + L-cysteine + L-glutamate → ADP + gamma-L-Glutamyl-L-cysteine + H+ + phosphate | cytoplasm | 6.3.2.2 | - | -
Glutathione Synthetase | ATP + gamma-L-Glutamyl-L-cysteine + Glycine → ADP + Reduced glutathione + H+ + phosphate | cytoplasm | 6.3.2.3 | - | -
Glutathione:poly(4-glutamyl-cysteinyl)glycine 4-glutamylcysteinyltransferase | (gamma-Glutamylcysteine)n-glycine + Reduced glutathione ⇌ [Glu(-Cys)]n+1-Gly + Glycine | cytoplasm | - | WP_001952953.1 | -
Gamma-glutamyltransferase | L-cysteinylglycine + L-glutamate → Reduced glutathione + H2O | cytoplasm | 2.3.2.2 | HMPREF1452_RS05635 | -
trypanothione:hydroperoxide oxidoreductase | N1,N8-Bis(glutathionyl)spermidine + Hydroperoxide ⇌ H2O + ROH + Trypanothione disulfide | cytoplasm | - | WP_000961645.1 or WP_000412940.1 | -

Subsystem: Glutathione metabolism